pyruvate decarboxylation to acetyl CoA in an organism or community that the file does not name
Subsystem of bin_084 (David-Lee86/min-com-choc), a genome-scale metabolic model of an organism or community that the file does not name. It holds 3 reactions and 7 genes.

1. RXN0-1132
   a [pyruvate dehydrogenase E2 protein] N6-dihydrolipoyl-L-lysine + NAD+ → a [pyruvate dehydrogenase E2 protein] N6-lipoyl-L-lysine + NADH + H+  (cytosol)
   Genes: bin_084_contig2_375758_377185_+

2. RXN0-1134
   pyruvate + a [pyruvate dehydrogenase E2 protein] N6-lipoyl-L-lysine + H+ → a [pyruvate dehydrogenase E2 protein] N6-S-acetyldihydrolipoyl-L-lysine + CO2  (cytosol)
   Genes: (bin_084_contig2_371265_373607_+) or (bin_084_contig2_370945_371418_+)

3. Dihydrolipoamide S-acetyltransferase (RXN0-1133)
   CoA + a [pyruvate dehydrogenase E2 protein] N6-S-acetyldihydrolipoyl-L-lysine → acetyl-CoA + a [pyruvate dehydrogenase E2 protein] N6-dihydrolipoyl-L-lysine  (cytosol)
   Genes: (bin_084_contig2_375182_375364_+) or (bin_084_contig2_373621_374604_+) or (bin_084_contig2_374646_375182_+) or (bin_084_contig3_48740_49399_-)